One subsystem of AGORA2 Klebsiella pneumoniae subsp pneumoniae ST258 490, a genome-scale metabolic model of Klebsiella pneumoniae subsp pneumoniae ST258 490, version 2.01: 19 reactions and 48 genes.
Reactions are grouped by the subsystem they have in other AGORA2 strains.

1. 2-Hydroxy-3-oxoadipate glyoxylate-lyase (carboxylating)
   2-Hydroxy-3-oxoadipate + CO2 ⇌ 2-Oxoglutarate + glyoxylate + H+  (cytoplasm)
   Genes: B333_RS0103460

2. Glyoxylate Oxidase
   glyoxylate + H2O + NAD+ → 2 H+ + NADH + oxalate(2-)  (cytoplasm)
   Genes: WP_002901243.1 or B333_RS0111920 or WP_002915818.1 or B333_RS0118555 or WP_004151810.1 or WP_004151779.1 or WP_004151035.1 or B333_RS0110155 or WP_004150814.1 or WP_004152003.1 or WP_004151568.1

3. Glyoxylate synthase, reversible, EC 2.3.3.9
   CoA + H+ + L-malate ⇌ Acetyl-CoA + glyoxylate + H2O  (cytoplasm)
   Genes: 1212766.3.3853_44.peg

4. Glycolate dehydrogenase (NAD), EC 1.1.1.26
   glyoxylate + H+ + NADH → glycolate + NAD+  (cytoplasm)
   Genes: WP_002901726.1 and unknown gene

5. Glycolate Dehydrogenase (NADP), EC 1.1.1.79
   glyoxylate + H+ + NADPH → glycolate + NADP+  (cytoplasm)
   Genes: unknown gene and WP_002901726.1

6. N,N-Dimethylformamide amidohydrolase
   DMF|N,N-Dimethylmethanamide|N,N-Dimethylformamide + H2O ⇌ Dimethylamine + Formate  (cytoplasm)
   Genes: B333_RS0108915

7. Formate Dehydrogenase, EC 1.2.1.2
   Formate + NAD+ → CO2 + NADH  (cytoplasm)
   Genes: B333_RS0119760 or B333_RS0104390 or B333_RS0119750 or B333_RS0119755 or B333_RS0106440 or B333_RS0120935 or B333_RS0111380 or B333_RS0120925 or B333_RS0120930 or B333_RS0111375

8. formamidase, EC 3.5.1.49
   Formamide + H2O → Formate + Ammonium  (cytoplasm)

9. Glycolaldehyde Dehydrogenase, EC 1.2.1.21
   glycolaldehyde + H2O + NAD+ → glycolate + 2 H+ + NADH  (cytoplasm)
   Genes: B333_RS0118710

10. Glycoaldehyde:CO2 ligase, EC 4.1.1.40
   CO2 + glycolaldehyde → H+ + 3-hydroxypyruvate  (cytoplasm)
   Genes: B333_RS0126970 or B333_RS0111140 or WP_004143067.1 or WP_002916291.1 or WP_002882947.1 or B333_RS0104400 or B333_RS0106935

11. hydroxypyruvate isomerase, EC 5.3.1.22
   3-hydroxypyruvate ⇌ 2-Hydroxy-3-oxopropanoate  (cytoplasm)
   Genes: B333_RS0126525

12. tartronate semialdehyde reductase irreversible
   2-Hydroxy-3-oxopropanoate + H+ + NADH → D-glycerate + NAD+  (cytoplasm)
   Genes: WP_002917952.1 or B333_RS0117215 or WP_002917952.1 or B333_RS0117215

13. Glycerate Kinase, EC 2.7.1.165, 2.7.1.31
   ATP + D-glycerate → D-Glycerate 2-phosphate + ADP + H+  (cytoplasm)
   Genes: B333_RS0116515 or WP_002907739.1 or B333_RS0119560

14. (R,R)-tartrate carboxy-lyase (D-glycerate-forming), EC 4.1.1.73
   H+ + L-tartrate ⇌ CO2 + D-glycerate  (cytoplasm)
   Genes: (B333_RS0108485 or B333_RS0124270) and (B333_RS0124270 or B333_RS0108485)

15. tartronate semialdehyde reductase, NADP, EC 1.1.1.60
   2-Hydroxy-3-oxopropanoate + H+ + NADPH ⇌ D-glycerate + NADP+  (cytoplasm)
   Genes: B333_RS0117215 or WP_002917952.1 or WP_002917952.1 or B333_RS0117215

16. lacaldehyde reductase (S-propane-1,2-diol forming), EC 1.1.1.77
   H+ + (S)-lactaldehyde + NADH ⇌ (S)-propane-1,2-diol + NAD+  (cytoplasm)
   Genes: B333_RS0110630 or WP_004151075.1 or WP_002882871.1 or WP_004151075.1 or WP_002882871.1 or B333_RS0110630

17. Phosphoglycolate Phosphatase, EC 3.1.3.18
   2-phosphonatoglycolate(3-) + H2O → glycolate + phosphate  (cytoplasm)
   Genes: WP_002920257.1 or B333_RS0106100

18. tartrate dehydrogenase, EC 1.1.1.93
   NAD+ + L-tartrate ⇌ H+ + NADH + Oxaloglycolate  (cytoplasm)
   Genes: ((B333_RS0108485 or B333_RS0124270) and (B333_RS0108485 or B333_RS0124270)) or WP_002901724.1 or WP_002898577.1 or B333_RS0124270 or B333_RS0108485

19. meso-Tartaric acid:NAD+ oxidoreductase, EC 1.1.1.93
   NAD+ + meso-Tartrate ⇌ H+ + NADH + Oxaloglycolate  (cytoplasm)
   Genes: ((B333_RS0108485 or B333_RS0124270) and (B333_RS0124270 or B333_RS0108485)) or B333_RS0108485 or WP_002901724.1 or WP_002898577.1 or B333_RS0124270

Subsystem: Glyoxylate and dicarboxylate metabolism